One subsystem of iCV785 (rpazuki/Organisms-Of-Interest), a genome-scale metabolic model of an organism or community that the file does not name: 3 reactions.

reaction | equation | compartment | EC | gene rule | PMID
RXN-8753 | purine + H2O => 8-hydroxypurine + 2 H+ | cytosol | - | - | -
RXN-8754 | 8-hydroxypurine + H2O => 6,8-dihydroxypurine | cytosol | - | - | -
PYRUFLAVREDUCT-RXN | coenzyme A + an oxidized ferredoxin + H+ + pyruvate => acetyl-CoA + CO2 + a reduced ferredoxin | cytosol | 1.2.7.1 | - | -

Subsystem: purine nucleobases degradation II (anaerobic)